One subsystem of EMBL GEMs Helicobacter fennelliae MRY12 0050, a genome-scale metabolic model of Helicobacter fennelliae MRY12 0050: 8 reactions and 10 genes.
The model file names no subsystems; reactions are grouped by the subsystem or pathway that their identifiers have in BiGG, VMH, KEGG or MetaCyc, so a group may be only a fragment of its pathway.

1. Cytochrome oxidase bd (ubiquinol-8: 2 protons) (periplasm)
   2 H+ [cytosol] + 0.5 O2 [cytosol] + Ubiquinol-8 [cytosol] => H2O [cytosol] + Ubiquinone-8 [cytosol] + 2 H+ [periplasm]
   Genes: WP_023946247.1 and WP_023946249.1

2. L-Lactate dehydrogenase (ubiquinone), EC 1.1.2.3
   L-Lactate + Ubiquinone-8 => Pyruvate + Ubiquinol-8  (cytosol)
   Genes: WP_023946293.1 and WP_023946295.1 and WP_023946297.1

3. NADPH Quinone Reductase (Ubiquinone-8)
   H+ + NADPH + Ubiquinone-8 => NADP+ + Ubiquinol-8  (cytosol)
   Genes: WP_023947149.1

4. Tetrathionate Dehydrogenase Demethylmenaquinol 8 periplasm
   2-Demethylmenaquinol 8 [cytosol] + Tetrathionate [periplasm] => 2-Demethylmenaquinone 8 [cytosol] + 2 H+ [periplasm] + 2 Thiosulfate [periplasm]

5. Thioredoxin reductase (NADPH), EC 1.8.1.9
   H+ + NADPH + Oxidized thioredoxin => NADP+ + Reduced thioredoxin  (cytosol)
   Genes: WP_023948314.1 and WP_023948315.1 and WP_023949271.1 and WP_023949880.1

6. Cytochrome oxidase bd (menaquinol-8: 2 protons) (periplasm)
   2 H+ [cytosol] + Menaquinol 8 [cytosol] + 0.5 O2 [cytosol] => H2O [cytosol] + Menaquinone 8 [cytosol] + 2 H+ [periplasm]
   Genes: WP_023946247.1 and WP_023946249.1

7. L-Lactate dehydrogenase (menaquinone), EC 1.1.2.3
   L-Lactate + Menaquinone 8 => Menaquinol 8 + Pyruvate  (cytosol)
   Genes: WP_023946293.1 and WP_023946295.1 and WP_023946297.1

8. NADPH Quinone Reductase (Menaquinone-8)
   H+ + Menaquinone 8 + NADPH => Menaquinol 8 + NADP+  (cytosol)
   Genes: WP_023947149.1

Genes: WP_023946247.1, WP_023946249.1, WP_023946293.1, WP_023946295.1, WP_023946297.1, WP_023947149.1, WP_023948314.1, WP_023948315.1, WP_023949271.1, WP_023949880.1

Subsystem: Oxidative Phosphorylation